One subsystem of BP (cumbof/muODE), a genome-scale metabolic model of an organism or community that the file does not name: 12 reactions and 2 genes.

1. methionine aminotransferase, EC 2.6.1.1, 2.6.1.57, 2.6.1.5, 2.6.1.27
   L-Tyrosine + 4-methylthio 2-oxobutyrate <-> L-Methionine + p-hydroxyphenylpyruvate  (cytosol)
   Genes: ABXX02000001_1_366 or ABXX02000001_1_416

2. 2-keto-4-methylthiobutyrate transamination, EC 2.6.1.1, 2.6.1.57, 2.6.1.27
   L-Glutamate + 4-methylthio 2-oxobutyrate <-> 2-Oxoglutarate + L-Methionine  (cytosol)
   Genes: ABXX02000001_1_366 or ABXX02000001_1_416

3. L-Aspartate:2-oxoglutarate aminotransferase, EC 2.6.1.1, 2.6.1.57, 2.6.1.27
   2-Oxoglutarate + L-Aspartate <-> L-Glutamate + Oxaloacetate  (cytosol)
   Genes: ABXX02000001_1_366 or ABXX02000001_1_416

4. L-Tryptophan:2-oxoglutarate aminotransferase, EC 2.6.1.1, 2.6.1.57, 2.6.1.27
   2-Oxoglutarate + L-Tryptophan <-> L-Glutamate + Indolepyruvate  (cytosol)
   Genes: ABXX02000001_1_366 or ABXX02000001_1_416

5. L-Phenylalanine:2-oxoglutarate aminotransferase, EC 2.6.1.1, 2.6.1.57, 2.6.1.27
   2-Oxoglutarate + L-Phenylalanine <-> L-Glutamate + Phenylpyruvate  (cytosol)
   Genes: ABXX02000001_1_366 or ABXX02000001_1_416

6. L-Tyrosine:2-oxoglutarate aminotransferase, EC 2.6.1.1, 2.6.1.57, 2.6.1.27
   2-Oxoglutarate + L-Tyrosine <-> L-Glutamate + p-hydroxyphenylpyruvate  (cytosol)
   Genes: ABXX02000001_1_366 or ABXX02000001_1_416

7. L-Cysteine:2-oxoglutarate aminotransferase, EC 2.6.1.1, 2.6.1.57, 2.6.1.27
   2-Oxoglutarate + L-Cysteine <-> L-Glutamate + Mercaptopyruvate  (cytosol)
   Genes: ABXX02000001_1_366 or ABXX02000001_1_416

8. L-Cysteate:2-oxoglutarate aminotransferase, EC 2.6.1.1, 2.6.1.57, 2.6.1.27
   2-Oxoglutarate + L-Cysteate <-> L-Glutamate + 3-Sulfopyruvate  (cytosol)
   Genes: ABXX02000001_1_366 or ABXX02000001_1_416

9. 3-Sulfino-L-alanine:2-oxoglutarate aminotransferase, EC 2.6.1.1, 2.6.1.57, 2.6.1.27
   2-Oxoglutarate + 3-Sulfinoalanine <-> L-Glutamate + 3-Sulfinopyruvate  (cytosol)
   Genes: ABXX02000001_1_366 or ABXX02000001_1_416

10. 5-Hydroxy-L-tryptophan:2-oxoglutarate aminotransferase, EC 2.6.1.1, 2.6.1.57, 2.6.1.27
   2-Oxoglutarate + 5-Hydroxy-L-tryptophan <-> L-Glutamate + 5-Hydroxyindolepyruvate  (cytosol)
   Genes: ABXX02000001_1_366 or ABXX02000001_1_416

11. L-erythro-4-Hydroxyglutamate:2-oxoglutarate aminotransferase, EC 2.6.1.1, 2.6.1.57, 2.6.1.27
   2-Oxoglutarate + (2S,4R)-2-amino-4-hydroxypentanedioate <-> L-Glutamate + (2R)-2-hydroxy-4-oxopentanedioate  (cytosol)
   Genes: ABXX02000001_1_366 or ABXX02000001_1_416

12. L-arogenate:2-oxoglutarate aminotransferase, EC 2.6.1.1, 2.6.1.57, 2.6.1.27
   Oxaloacetate + Pretyrosine <-> L-Aspartate + Prephenate  (cytosol)
   Genes: ABXX02000001_1_366 or ABXX02000001_1_416

Subsystem: L-tyrosine degradation V (Stickland reaction)